A KEGG organism pathway
Organism: Methanoregula boonei (Prokaryotes > Archaea > Methanobacteriota > Methanoregula)
The steps and any description are KEGG's general ones. This genome's genes are matched to them by orthology.

Reactions
  Nitrogen => Ammonia. 16 ATP + Nitrogen + 8 Reduced ferredoxin + 8 H+ + 16 H2O <=> 16 Orthophosphate + 16 ADP + 8 Oxidized ferredoxin + 2 Ammonia + Hydrogen (R05185, EC 1.18.6.1). Catalysed by nitrogenase molybdenum-iron protein alpha chain: Mboo_1145, Mboo_2004; nitrogenase iron protein NifH: Mboo_1142, Mboo_2008, Mboo_2083; nitrogenase molybdenum-iron protein beta chain: Mboo_1146, Mboo_1997, Mboo_2003, Mboo_2010.

This pathway is Nitrogen cycle - Methanoregula boonei.
KEGG pathway mbn01310
Class: Pathway map

Modules complete in this genome
  Nitrogen fixation, nitrogen => ammonia (M00175)
